# Fatty acid biosynthesis - Variovorax paradoxus S110
KEGG pathway vap00061
Organism: Variovorax paradoxus S110 (Prokaryotes > Bacteria > Betaproteobacteria > Variovorax)
Genes are placed on KEGG's reference pathway by orthology. The organism may not use every step.
Class: Metabolism > Lipid metabolism

Fatty acid biosynthesis, elongation (module M00083, complete in this genome):
Step 1: Acetyl-[acyl-carrier protein] + Malonyl-[acyl-carrier protein] => Acetoacetyl-[acp]. Acetyl-[acyl-carrier protein] + Malonyl-[acyl-carrier protein] <=> Acetoacetyl-[acp] + CO2 + Acyl-carrier protein (R04355, EC 2.3.1.179, 2.3.1.41). Catalysed by 3-oxoacyl-[acyl-carrier-protein] synthase I: Vapar_0262, Vapar_3383, Vapar_0539; 3-oxoacyl-[acyl-carrier-protein] synthase II: Vapar_0033, Vapar_1393, Vapar_1846.
Step 2: Acetoacetyl-[acp] <=> (3R)-3-Hydroxybutanoyl-[acyl-carrier protein]. (3R)-3-Hydroxybutanoyl-[acyl-carrier protein] + NADP+ <=> Acetoacetyl-[acp] + NADPH + H+ (R04533, EC 1.1.1.100). Catalysed by 3-oxoacyl-[acyl-carrier protein] reductase: Vapar_2678, Vapar_1720, Vapar_5771, Vapar_1256, Vapar_1391, Vapar_1509, Vapar_5033, Vapar_0624, Vapar_1499, Vapar_5678.
Step 3: (3R)-3-Hydroxybutanoyl-[acyl-carrier protein] <=> But-2-enoyl-[acyl-carrier protein]. (3R)-3-Hydroxybutanoyl-[acyl-carrier protein] <=> But-2-enoyl-[acyl-carrier protein] + H2O (R04428, EC 4.2.1.59). Catalysed by 3-hydroxyacyl-[acyl-carrier-protein] dehydratase: Vapar_2610.
Step 4: But-2-enoyl-[acyl-carrier protein] <=> Butyryl-[acp]. Butyryl-[acp] + NAD+ <=> But-2-enoyl-[acyl-carrier protein] + NADH + H+ (R04429, EC 1.3.1.9). Catalysed by enoyl-[acyl-carrier protein] reductase I: Vapar_2740; enoyl-[acyl-carrier protein] reductase / trans-2-enoyl-CoA reductase (NAD+): Vapar_4037. Alternatively: Butyryl-[acp] + NADP+ <=> But-2-enoyl-[acyl-carrier protein] + NADPH + H+ (R04430, EC 1.3.1.10). Catalysed by enoyl-[acyl-carrier protein] reductase I: Vapar_2740.
Step 5: Butyryl-[acp] + Malonyl-[acyl-carrier protein] => 3-Oxohexanoyl-[acp]. Butyryl-[acp] + Malonyl-[acyl-carrier protein] <=> 3-Oxohexanoyl-[acp] + CO2 + Acyl-carrier protein (R04952, EC 2.3.1.179, 2.3.1.41). Catalysed by 3-oxoacyl-[acyl-carrier-protein] synthase I: Vapar_0262, Vapar_3383, Vapar_0539; 3-oxoacyl-[acyl-carrier-protein] synthase II: Vapar_0033, Vapar_1393, Vapar_1846.
Step 6: 3-Oxohexanoyl-[acp] <=> (3R)-3-Hydroxyhexanoyl-[acyl-carrier protein]. (3R)-3-Hydroxyhexanoyl-[acyl-carrier protein] + NADP+ <=> 3-Oxohexanoyl-[acp] + NADPH + H+ (R04953, EC 1.1.1.100). Catalysed by 3-oxoacyl-[acyl-carrier protein] reductase: Vapar_2678, Vapar_1720, Vapar_5771, Vapar_1256, Vapar_1391, Vapar_1509, Vapar_5033, Vapar_0624, Vapar_1499, Vapar_5678.
Step 7: (3R)-3-Hydroxyhexanoyl-[acyl-carrier protein] <=> trans-Hex-2-enoyl-[acp]. (3R)-3-Hydroxyhexanoyl-[acyl-carrier protein] <=> trans-Hex-2-enoyl-[acp] + H2O (R04954, EC 4.2.1.59). Catalysed by 3-hydroxyacyl-[acyl-carrier-protein] dehydratase: Vapar_2610.
Step 8: trans-Hex-2-enoyl-[acp] <=> Hexanoyl-[acp]. Hexanoyl-[acp] + NAD+ <=> trans-Hex-2-enoyl-[acp] + NADH + H+ (R04955, EC 1.3.1.9). Catalysed by enoyl-[acyl-carrier protein] reductase I: Vapar_2740; enoyl-[acyl-carrier protein] reductase / trans-2-enoyl-CoA reductase (NAD+): Vapar_4037. Alternatively: Hexanoyl-[acp] + NADP+ <=> trans-Hex-2-enoyl-[acp] + NADPH + H+ (R04956, EC 1.3.1.10). Catalysed by enoyl-[acyl-carrier protein] reductase I: Vapar_2740.
Step 9: Hexanoyl-[acp] + Malonyl-[acyl-carrier protein] => 3-Oxooctanoyl-[acp]. Hexanoyl-[acp] + Malonyl-[acyl-carrier protein] <=> 3-Oxooctanoyl-[acp] + CO2 + Acyl-carrier protein (R04957, EC 2.3.1.179, 2.3.1.41). Catalysed by 3-oxoacyl-[acyl-carrier-protein] synthase I: Vapar_0262, Vapar_3383, Vapar_0539; 3-oxoacyl-[acyl-carrier-protein] synthase II: Vapar_0033, Vapar_1393, Vapar_1846.
Step 10: 3-Oxooctanoyl-[acp] <=> (3R)-3-Hydroxyoctanoyl-[acyl-carrier protein]. (3R)-3-Hydroxyoctanoyl-[acyl-carrier protein] + NADP+ <=> 3-Oxooctanoyl-[acp] + NADPH + H+ (R04536, EC 1.1.1.100). Catalysed by 3-oxoacyl-[acyl-carrier protein] reductase: Vapar_2678, Vapar_1720, Vapar_5771, Vapar_1256, Vapar_1391, Vapar_1509, Vapar_5033, Vapar_0624, Vapar_1499, Vapar_5678.
Step 11: (3R)-3-Hydroxyoctanoyl-[acyl-carrier protein] <=> trans-Oct-2-enoyl-[acp]. (3R)-3-Hydroxyoctanoyl-[acyl-carrier protein] <=> trans-Oct-2-enoyl-[acp] + H2O (R04537, EC 4.2.1.59). Catalysed by 3-hydroxyacyl-[acyl-carrier-protein] dehydratase: Vapar_2610.
Step 12: trans-Oct-2-enoyl-[acp] <=> Octanoyl-[acp]. Octanoyl-[acp] + NAD+ <=> trans-Oct-2-enoyl-[acp] + NADH + H+ (R04958, EC 1.3.1.9). Catalysed by enoyl-[acyl-carrier protein] reductase I: Vapar_2740; enoyl-[acyl-carrier protein] reductase / trans-2-enoyl-CoA reductase (NAD+): Vapar_4037. Alternatively: Octanoyl-[acp] + NADP+ <=> trans-Oct-2-enoyl-[acp] + NADPH + H+ (R04959, EC 1.3.1.10). Catalysed by enoyl-[acyl-carrier protein] reductase I: Vapar_2740.
Step 13: Octanoyl-[acp] + Malonyl-[acyl-carrier protein] => 3-Oxodecanoyl-[acp]. Octanoyl-[acp] + Malonyl-[acyl-carrier protein] <=> 3-Oxodecanoyl-[acp] + CO2 + Acyl-carrier protein (R04960, EC 2.3.1.179, 2.3.1.41). Catalysed by 3-oxoacyl-[acyl-carrier-protein] synthase I: Vapar_0262, Vapar_3383, Vapar_0539; 3-oxoacyl-[acyl-carrier-protein] synthase II: Vapar_0033, Vapar_1393, Vapar_1846.
Step 14: 3-Oxodecanoyl-[acp] <=> (3R)-3-Hydroxydecanoyl-[acyl-carrier protein]. (3R)-3-Hydroxydecanoyl-[acyl-carrier protein] + NADP+ <=> 3-Oxodecanoyl-[acp] + NADPH (R04534, EC 1.1.1.100). Catalysed by 3-oxoacyl-[acyl-carrier protein] reductase: Vapar_2678, Vapar_1720, Vapar_5771, Vapar_1256, Vapar_1391, Vapar_1509, Vapar_5033, Vapar_0624, Vapar_1499, Vapar_5678.
Step 15: (3R)-3-Hydroxydecanoyl-[acyl-carrier protein] <=> trans-Dec-2-enoyl-[acp]. (3R)-3-Hydroxydecanoyl-[acyl-carrier protein] <=> trans-Dec-2-enoyl-[acp] + H2O (R04535, EC 4.2.1.59). Catalysed by 3-hydroxyacyl-[acyl-carrier-protein] dehydratase: Vapar_2610.
Step 16: trans-Dec-2-enoyl-[acp] <=> Decanoyl-[acp]. Decanoyl-[acp] + NAD+ <=> trans-Dec-2-enoyl-[acp] + NADH + H+ (R04961, EC 1.3.1.9). Catalysed by enoyl-[acyl-carrier protein] reductase I: Vapar_2740; enoyl-[acyl-carrier protein] reductase / trans-2-enoyl-CoA reductase (NAD+): Vapar_4037. Alternatively: Decanoyl-[acp] + NADP+ <=> trans-Dec-2-enoyl-[acp] + NADPH + H+ (R04962, EC 1.3.1.10). Catalysed by enoyl-[acyl-carrier protein] reductase I: Vapar_2740.
Step 17: Decanoyl-[acp] + Malonyl-[acyl-carrier protein] => 3-Oxododecanoyl-[acp]. Decanoyl-[acp] + Malonyl-[acyl-carrier protein] <=> 3-Oxododecanoyl-[acp] + CO2 + Acyl-carrier protein (R04963, EC 2.3.1.179, 2.3.1.41). Catalysed by 3-oxoacyl-[acyl-carrier-protein] synthase I: Vapar_0262, Vapar_3383, Vapar_0539; 3-oxoacyl-[acyl-carrier-protein] synthase II: Vapar_0033, Vapar_1393, Vapar_1846.
Step 18: 3-Oxododecanoyl-[acp] <=> (3R)-3-Hydroxydodecanoyl-[acyl-carrier protein]. (3R)-3-Hydroxydodecanoyl-[acyl-carrier protein] + NADP+ <=> 3-Oxododecanoyl-[acp] + NADPH + H+ (R04964, EC 1.1.1.100). Catalysed by 3-oxoacyl-[acyl-carrier protein] reductase: Vapar_2678, Vapar_1720, Vapar_5771, Vapar_1256, Vapar_1391, Vapar_1509, Vapar_5033, Vapar_0624, Vapar_1499, Vapar_5678.
Step 19: (3R)-3-Hydroxydodecanoyl-[acyl-carrier protein] <=> trans-Dodec-2-enoyl-[acp]. (3R)-3-Hydroxydodecanoyl-[acyl-carrier protein] <=> trans-Dodec-2-enoyl-[acp] + H2O (R04965, EC 4.2.1.59). Catalysed by 3-hydroxyacyl-[acyl-carrier-protein] dehydratase: Vapar_2610.
Step 20: trans-Dodec-2-enoyl-[acp] <=> Dodecanoyl-[acyl-carrier protein]. Dodecanoyl-[acyl-carrier protein] + NAD+ <=> trans-Dodec-2-enoyl-[acp] + NADH + H+ (R04724, EC 1.3.1.9). Catalysed by enoyl-[acyl-carrier protein] reductase I: Vapar_2740; enoyl-[acyl-carrier protein] reductase / trans-2-enoyl-CoA reductase (NAD+): Vapar_4037. Alternatively: Dodecanoyl-[acyl-carrier protein] + NADP+ <=> trans-Dodec-2-enoyl-[acp] + NADPH + H+ (R04725, EC 1.3.1.10). Catalysed by enoyl-[acyl-carrier protein] reductase I: Vapar_2740.
Step 21: Dodecanoyl-[acyl-carrier protein] + Malonyl-[acyl-carrier protein] => 3-Oxotetradecanoyl-[acp]. Dodecanoyl-[acyl-carrier protein] + Malonyl-[acyl-carrier protein] <=> 3-Oxotetradecanoyl-[acp] + CO2 + Acyl-carrier protein (R04726, EC 2.3.1.179, 2.3.1.41). Catalysed by 3-oxoacyl-[acyl-carrier-protein] synthase I: Vapar_0262, Vapar_3383, Vapar_0539; 3-oxoacyl-[acyl-carrier-protein] synthase II: Vapar_0033, Vapar_1393, Vapar_1846.
Step 22: 3-Oxotetradecanoyl-[acp] <=> (3R)-3-Hydroxytetradecanoyl-[acyl-carrier protein]. (3R)-3-Hydroxytetradecanoyl-[acyl-carrier protein] + NADP+ <=> 3-Oxotetradecanoyl-[acp] + NADPH + H+ (R04566, EC 1.1.1.100). Catalysed by 3-oxoacyl-[acyl-carrier protein] reductase: Vapar_2678, Vapar_1720, Vapar_5771, Vapar_1256, Vapar_1391, Vapar_1509, Vapar_5033, Vapar_0624, Vapar_1499, Vapar_5678.
Step 23: (3R)-3-Hydroxytetradecanoyl-[acyl-carrier protein] <=> trans-Tetradec-2-enoyl-[acp]. (3R)-3-Hydroxytetradecanoyl-[acyl-carrier protein] <=> trans-Tetradec-2-enoyl-[acp] + H2O (R04568, EC 4.2.1.59). Catalysed by 3-hydroxyacyl-[acyl-carrier-protein] dehydratase: Vapar_2610.
Step 24: trans-Tetradec-2-enoyl-[acp] <=> Tetradecanoyl-[acp]. Tetradecanoyl-[acp] + NAD+ <=> trans-Tetradec-2-enoyl-[acp] + NADH + H+ (R04966, EC 1.3.1.9). Catalysed by enoyl-[acyl-carrier protein] reductase I: Vapar_2740; enoyl-[acyl-carrier protein] reductase / trans-2-enoyl-CoA reductase (NAD+): Vapar_4037. Alternatively: Tetradecanoyl-[acp] + NADP+ <=> trans-Tetradec-2-enoyl-[acp] + NADPH + H+ (R04967, EC 1.3.1.10). Catalysed by enoyl-[acyl-carrier protein] reductase I: Vapar_2740.
Step 25: Tetradecanoyl-[acp] + Malonyl-[acyl-carrier protein] => 3-Oxohexadecanoyl-[acp]. Tetradecanoyl-[acp] + Malonyl-[acyl-carrier protein] <=> 3-Oxohexadecanoyl-[acp] + CO2 + Acyl-carrier protein (R04968, EC 2.3.1.179, 2.3.1.41). Catalysed by 3-oxoacyl-[acyl-carrier-protein] synthase I: Vapar_0262, Vapar_3383, Vapar_0539; 3-oxoacyl-[acyl-carrier-protein] synthase II: Vapar_0033, Vapar_1393, Vapar_1846.
Step 26: 3-Oxohexadecanoyl-[acp] <=> (3R)-3-Hydroxypalmitoyl-[acyl-carrier protein]. (3R)-3-Hydroxypalmitoyl-[acyl-carrier protein] + NADP+ <=> 3-Oxohexadecanoyl-[acp] + NADPH + H+ (R04543, EC 1.1.1.100). Catalysed by 3-oxoacyl-[acyl-carrier protein] reductase: Vapar_2678, Vapar_1720, Vapar_5771, Vapar_1256, Vapar_1391, Vapar_1509, Vapar_5033, Vapar_0624, Vapar_1499, Vapar_5678.
Step 27: (3R)-3-Hydroxypalmitoyl-[acyl-carrier protein] <=> trans-Hexadec-2-enoyl-[acp]. (3R)-3-Hydroxypalmitoyl-[acyl-carrier protein] <=> trans-Hexadec-2-enoyl-[acp] + H2O (R04544, EC 4.2.1.59). Catalysed by 3-hydroxyacyl-[acyl-carrier-protein] dehydratase: Vapar_2610.
Step 28: trans-Hexadec-2-enoyl-[acp] <=> Hexadecanoyl-[acp]. Hexadecanoyl-[acp] + NAD+ <=> trans-Hexadec-2-enoyl-[acp] + NADH + H+ (R04969, EC 1.3.1.9). Catalysed by enoyl-[acyl-carrier protein] reductase I: Vapar_2740; enoyl-[acyl-carrier protein] reductase / trans-2-enoyl-CoA reductase (NAD+): Vapar_4037. Alternatively: Hexadecanoyl-[acp] + NADP+ <=> trans-Hexadec-2-enoyl-[acp] + NADPH + H+ (R04970, EC 1.3.1.10). Catalysed by enoyl-[acyl-carrier protein] reductase I: Vapar_2740.

Fatty acid biosynthesis, initiation (module M00082, complete in this genome):
Step 1: Acetyl-CoA <=> Malonyl-CoA. ATP + Acetyl-CoA + HCO3- <=> ADP + Orthophosphate + Malonyl-CoA (R00742, EC 6.4.1.2). Catalysed by acetyl-CoA carboxylase, biotin carboxylase subunit: Vapar_0950, Vapar_6363; acetyl-CoA carboxylase carboxyl transferase subunit alpha: Vapar_3088; acetyl-CoA carboxylase carboxyl transferase subunit beta: Vapar_1413; acetyl-CoA carboxylase biotin carboxyl carrier protein: Vapar_0949, Vapar_6362, Vapar_6366.
Step 2: Malonyl-CoA => Malonyl-[acyl-carrier protein]. Malonyl-CoA + Acyl-carrier protein <=> CoA + Malonyl-[acyl-carrier protein] (R01626, EC 2.3.1.39). Catalysed by [acyl-carrier-protein] S-malonyltransferase: Vapar_5368, Vapar_1390.
Step 3: From the substrate of step 1: Acetyl-CoA => Acetyl-[acyl-carrier protein]. Reaction R01624. No gene is listed for this step.
Step 4: Acetyl-[acyl-carrier protein] + Malonyl-[acyl-carrier protein] => Acetoacetyl-[acp]. Reaction R04355 (Vapar_0262, Vapar_3383, Vapar_0539, Vapar_0033, Vapar_1393, Vapar_1846), as in step 1 of module M00083.
  Alternative to steps 3-4: Acetyl-CoA + Malonyl-[acyl-carrier protein] => Acetoacetyl-[acp]. Acetyl-CoA + Malonyl-[acyl-carrier protein] <=> Acetoacetyl-[acp] + CoA + CO2 (R10707, EC 2.3.1.180). Catalysed by 3-oxoacyl-[acyl-carrier-protein] synthase III: Vapar_3389, Vapar_1389, Vapar_2349.

Further reactions:
  Hexadecanoic acid => Palmitoyl-CoA. ATP + Hexadecanoic acid + CoA <=> AMP + Palmitoyl-CoA + Diphosphate (R01280, EC 6.2.1.3). Catalysed by long-chain-fatty-acid---CoA ligase: Vapar_5352, Vapar_0394, Vapar_4793, Vapar_4936, Vapar_5006, Vapar_1316, Vapar_4884, Vapar_4769.
  Acyl-[acyl-carrier protein] + Malonyl-[acyl-carrier protein] => 3-Oxoacyl-[acyl-carrier protein]. Acyl-[acyl-carrier protein] + Malonyl-[acyl-carrier protein] <=> 3-Oxoacyl-[acyl-carrier protein] + CO2 + Acyl-carrier protein (R02768, EC 2.3.1.179, 2.3.1.41). Catalysed by 3-oxoacyl-[acyl-carrier-protein] synthase I: Vapar_0262, Vapar_3383, Vapar_0539; 3-oxoacyl-[acyl-carrier-protein] synthase II: Vapar_0033, Vapar_1393, Vapar_1846.
  3-Oxoacyl-[acyl-carrier protein] <=> (3R)-3-Hydroxyacyl-[acyl-carrier protein]. (3R)-3-Hydroxyacyl-[acyl-carrier protein] + NADP+ <=> 3-Oxoacyl-[acyl-carrier protein] + NADPH + H+ (R02767, EC 1.1.1.100). Catalysed by 3-oxoacyl-[acyl-carrier protein] reductase: Vapar_2678, Vapar_1720, Vapar_5771, Vapar_1256, Vapar_1391, Vapar_1509, Vapar_5033, Vapar_0624, Vapar_1499, Vapar_5678.
  (3R)-3-Hydroxyacyl-[acyl-carrier protein] <=> trans-2,3-Dehydroacyl-[acyl-carrier protein]. (3R)-3-Hydroxyacyl-[acyl-carrier protein] <=> trans-2,3-Dehydroacyl-[acyl-carrier protein] + H2O (R10208, EC 4.2.1.59). Catalysed by 3-hydroxyacyl-[acyl-carrier-protein] dehydratase: Vapar_2610.
  trans-2,3-Dehydroacyl-[acyl-carrier protein] <=> Acyl-[acyl-carrier protein]. Acyl-[acyl-carrier protein] + NAD+ <=> trans-2,3-Dehydroacyl-[acyl-carrier protein] + NADH + H+ (R01403, EC 1.3.1.9). Catalysed by enoyl-[acyl-carrier protein] reductase I: Vapar_2740; enoyl-[acyl-carrier protein] reductase / trans-2-enoyl-CoA reductase (NAD+): Vapar_4037.
  trans-2,3-Dehydroacyl-[acyl-carrier protein] <=> Acyl-[acyl-carrier protein]. Acyl-[acyl-carrier protein] + NADP+ <=> trans-2,3-Dehydroacyl-[acyl-carrier protein] + NADPH + H+ (R01404, EC 1.3.1.10). Catalysed by enoyl-[acyl-carrier protein] reductase I: Vapar_2740.
  Hexadecanoyl-[acp] + Malonyl-[acyl-carrier protein] => 3-Oxostearoyl-[acp]. Hexadecanoyl-[acp] + Malonyl-[acyl-carrier protein] <=> 3-Oxostearoyl-[acp] + Acyl-carrier protein + CO2 (R07762, EC 2.3.1.179, 2.3.1.41). Catalysed by 3-oxoacyl-[acyl-carrier-protein] synthase I: Vapar_0262, Vapar_3383, Vapar_0539; 3-oxoacyl-[acyl-carrier-protein] synthase II: Vapar_0033, Vapar_1393, Vapar_1846.
  3-Oxostearoyl-[acp] <=> (3R)-3-Hydroxyoctadecanoyl-[acyl-carrier protein]. 3-Oxostearoyl-[acp] + NADPH + H+ <=> (3R)-3-Hydroxyoctadecanoyl-[acyl-carrier protein] + NADP+ (R07763, EC 1.1.1.100). Catalysed by 3-oxoacyl-[acyl-carrier protein] reductase: Vapar_2678, Vapar_1720, Vapar_5771, Vapar_1256, Vapar_1391, Vapar_1509, Vapar_5033, Vapar_0624, Vapar_1499, Vapar_5678.
  (3R)-3-Hydroxyoctadecanoyl-[acyl-carrier protein] <=> (2E)-Octadecenoyl-[acp]. (3R)-3-Hydroxyoctadecanoyl-[acyl-carrier protein] <=> (2E)-Octadecenoyl-[acp] + H2O (R07764, EC 2.3.1.-, 4.2.1.-). Catalysed by 3-hydroxyacyl-[acyl-carrier-protein] dehydratase: Vapar_2610.
  (2E)-Octadecenoyl-[acp] <=> Octadecanoyl-[acyl-carrier protein]. (2E)-Octadecenoyl-[acp] + NADH + H+ <=> Octadecanoyl-[acyl-carrier protein] + NAD+ (R07765, EC 1.3.1.9). Catalysed by enoyl-[acyl-carrier protein] reductase I: Vapar_2740.
  Long-chain fatty acid => Long-chain acyl-CoA. ATP + Long-chain fatty acid + CoA <=> AMP + Diphosphate + Long-chain acyl-CoA (R00390, EC 6.2.1.3). Catalysed by long-chain-fatty-acid---CoA ligase: Vapar_5352, Vapar_0394, Vapar_4793, Vapar_4936, Vapar_5006, Vapar_1316, Vapar_4884, Vapar_4769.

Other genes on the map:
  Vapar_2669: acyl carrier protein [K02078]
  Vapar_1392: acyl carrier protein [K02078]
  Vapar_1847: phosphopantetheine-binding [K02078]
  Vapar_0034: phosphopantetheine-binding [K02078]
  Vapar_3384: phosphopantetheine-binding [K02078]

Modules complete in this genome:
  beta-Oxidation, acyl-CoA synthesis (M00086)
  Fatty acid biosynthesis, initiation (M00082)
  Fatty acid biosynthesis, elongation (M00083)
